One subsystem of output_orthofinder_from_HS (PaulineGHG/aucomana), a genome-scale metabolic model of an organism or community that the file does not name: 3 reactions and 4 genes.

1. bifunctional protein BirA
   a [biotin carboxyl-carrier protein]-L-lysine + biotin + ATP => diphosphate + AMP + a [biotin carboxyl-carrier protein]-N6-biotinyl-L-lysine + H+  (cytosol)
   Genes: LF82_0239

2. acetyl-CoA carboxylase, biotin carboxylase
   a [biotin carboxyl-carrier-protein dimer]-N6-biotinyl-L-lysine + hydrogencarbonate + ATP => phosphate + a [carboxyl-carrier protein dimer]-N6-carboxybiotinyl-L-lysine + ADP + H+  (cytosol)
   Genes: LF82_0010

3. acetyl-CoA carboxylase, carboxyl transferase, beta subunit
   acetyl-CoA + a [carboxyl-carrier protein dimer]-N6-carboxybiotinyl-L-lysine => malonyl-CoA + a [biotin carboxyl-carrier-protein dimer]-N6-biotinyl-L-lysine  (cytosol)
   Genes: (LF82_0011) or (LF82_0008)

Subsystem: biotin-carboxyl carrier protein assembly